One subsystem of C_comes (behzadk/ParaGEM), a genome-scale metabolic model of an organism or community that the file does not name: 4 reactions and 4 genes.
The model file names no subsystems; reactions are grouped by the subsystem or pathway that their identifiers have in BiGG, VMH, KEGG or MetaCyc, so a group may be only a fragment of its pathway.

1. Quinon:iron(III) oxidoreductase
   2 Fe3+ [extracellular space] + Ubiquinol [cytosol] => 2 Fe2+ [extracellular space] + 2 H+ [extracellular space] + Ubiquinone [cytosol]

2. NADH dehydrogenase
   3 H+ [cytosol] + NADH [cytosol] + Ubiquinone [cytosol] => NAD+ [cytosol] + 2 H+ [extracellular space] + Ubiquinol [cytosol]
   Genes: EEG90164_1 or EEG91467_1

3. Ferredoxin NADH linked hydrogenase
   3 H+ + NADH + Ferredoxin (reduced form 4:2) => 2 H2 + NAD+ + Ferredoxin (oxidized form 4:2)  (cytosol)
   Genes: EEG90163_1 and EEG90164_1 and EEG90165_1

4. Ferredoxin NADPH linked hydrogenase
   2 H2 + NADP+ + Ferredoxin (oxidized form 4:2) <=> 3 H+ + NADPH + Ferredoxin (reduced form 4:2)  (cytosol)

Genes: EEG90163_1, EEG90164_1, EEG90165_1, EEG91467_1

Subsystem: Energy Metabolism